Glutamate metabolism in Escherichia coli str. K-12 substr. MG1655
Subsystem of iML1515-ROS (RamanLab/minRerouting), a genome-scale metabolic model of Escherichia coli str. K-12 substr. MG1655. It holds 6 reactions and 9 genes.
The model file names no subsystems; reactions are grouped by the subsystem or pathway that their identifiers have in BiGG, VMH, KEGG or MetaCyc, so a group may be only a fragment of its pathway.

reaction | equation | compartment | EC | gene rule | PMID
GLUDy: Glutamate dehydrogenase (NADP) | 2-Oxoglutarate + 1.00066 H+ + 1.00091 NADPH + Ammonium + 0.00104105 O2 → L-Glutamate + 0.000786819 Hydrogen peroxide + H2O + 1.00091 NADP+ + 0.000254233 Superoxide anion | cytosol | 1.4.1.13, 1.4.1.3, 1.4.1.4 | gdhA [b1761] or (gltD [b3213] and gltB [b3212]) | -
GLNS: Glutamine synthetase | ATP + L-Glutamate + Ammonium → ADP + L-Glutamine + H+ + Phosphate | cytosol | 6.3.1.2 | glnA [b3870] | -
GLUN: Glutaminase | L-Glutamine + H2O → L-Glutamate + Ammonium | cytosol | 1.4.1.13, 1.4.7.1, 3.5.1.2 | glsA [b0485] or glsB [b1524] | -
GLUDC: Glutamate Decarboxylase | L-Glutamate + H+ → 4-Aminobutanoate + CO2 | cytosol | 4.1.1.15 | gadA [b3517] or gadB [b1493] | - Closed in the default model.
GLUSy: Glutamate synthase (NADPH) | 2-Oxoglutarate + L-Glutamine + 1.00037 H+ + 1.00071 NADPH + 0.000874407 O2 → 2 L-Glutamate + 0.000541333 Hydrogen peroxide + 1.00071 NADP+ + 0.000333074 Superoxide anion | cytosol | 1.4.1.13 | gltD [b3213] and gltB [b3212] | -
GLUNpp: Glutaminase | L-Glutamine + H2O → L-Glutamate + Ammonium | periplasm | 1.4.1.13, 1.4.7.1, 3.5.1.2 | ansB [b2957] | - Closed in the default model.

Genes: glnA, gadA, gadB, gdhA, gltD, gltB, glsA, glsB, ansB